Cardiolipin Biosynthesis CL(18:0/18:1(9Z)/18:3(6Z,9Z,12Z)/20:5(5Z,8Z,11Z,14Z,17Z)) (SMP0084491, PW085509)

Organism: Caenorhabditis elegans
Category: Metabolite Pathway / Metabolic

Summary
Cardiolipin (CL) is an important component of the inner mitochondrial membrane where it constitutes about 20% of the total lipid composition. It is essential for the optimal function of numerous enzymes that are involved in mitochondrial energy metabolism (Wikipedia). Cardiolipin biosynthesis occurs mainly in the mitochondria, but there also exists an alternative synthesis route for CDP-diacylglycerol that takes place in the endoplasmic reticulum. This second route may supplement this pathway. All membrane-localized enzymes are coloured dark green in the image. First, dihydroxyacetone phosphate (or glycerone phosphate) from glycolysis is used by the cytosolic enzyme glycerol-3-phosphate dehydrogenase [NAD(+)] to synthesize sn-glycerol 3-phosphate. Second, the mitochondrial outer membrane enzyme glycerol-3-phosphate acyltransferase esterifies an acyl-group to the sn-1 position of sn-glycerol 3-phosphate to form 1-acyl-sn-glycerol 3-phosphate (lysophosphatidic acid or LPA). Third, the enzyme 1-acyl-sn-glycerol-3-phosphate acyltransferase converts LPA into phosphatidic acid (PA or 1,2-diacyl-sn-glycerol 3-phosphate) by esterifying an acyl-group to the sn-2 position of the glycerol backbone. PA is then transferred to the inner mitochondrial membrane to continue cardiolipin synthesis. Fourth, magnesium-dependent phosphatidate cytidylyltransferase catalyzes the conversion of PA into CDP-diacylglycerol. Fifth, CDP-diacylglycerol--glycerol-3-phosphate 3-phosphatidyltransferase synthesizes phosphatidylglycerophosphate (PGP). Sixth, phosphatidylglycerophosphatase and protein-tyrosine phosphatase dephosphorylates PGP to form phosphatidylglycerol (PG). Last, cardiolipin synthase catalyzes the synthesis of cardiolipin by transferring a phosphatidyl group from a second CDP-diacylglycerol to PG.

Reactions and transport
1. NADH + Dihydroxyacetone phosphate + Hydrogen Ion => NAD + Glycerol 3-phosphate; enzyme: Glycerol-3-phosphate dehydrogenase [NAD(+)], cytoplasmic (gpdh-2)
2. Stearoyl-CoA + Glycerol 3-phosphate => Coenzyme A + LPA(18:0/0:0); enzyme: Probable glycerol-3-phosphate acyltransferase, mitochondrial (acl-6)
3. LPA(18:0/0:0) + Oleoyl-CoA => Coenzyme A + PA(18:0/18:1(9Z)); enzyme: Putative 1-acyl-sn-glycerol-3-phosphate acyltransferase acl-1 (acl-1)
4. Transport: PA(18:0/18:1(9Z)) [Mitochondrial Outer Membrane] => PA(18:0/18:1(9Z)) [Mitochondrial Inner Membrane]
5. Cytidine triphosphate + PA(18:0/18:1(9Z)) => CDP-DG(18:0/18:1(9Z)) + Pyrophosphate; enzyme: Phosphatidate cytidylyltransferase (cdgs-1); EC 2.7.7.41
6. CDP-DG(18:0/18:1(9Z)) + Glycerol 3-phosphate => Cytidine monophosphate + PGP(18:0/18:1(9Z)); enzyme: CDP-diacylglycerol--glycerol-3-phosphate 3-phosphatidyltransferase (pgs-1); EC 2.7.8.5
7. Water + PGP(18:0/18:1(9Z)) => PG(18:0/18:1(9Z)) + Phosphate; enzyme: Uncharacterized protein (F13D11.3)
8. PG(18:0/18:1(9Z)) + CDP-DG(18:3(6Z,9Z,12Z)/20:5(5Z,8Z,11Z,14Z,17Z)) => Cytidine monophosphate + CL(18:0/18:1(9Z)/18:3(6Z,9Z,12Z)/20:5(5Z,8Z,11Z,14Z,17Z)); enzyme: Probable cardiolipin synthase (CMP-forming) (crls-1)

Linked pathways
Glycolysis via Dihydroxyacetone phosphate

Proteins
Probable glycerol-3-phosphate dehydrogenase 2 (gpdh-2, P34517); Probable cardiolipin synthase (CMP-forming) (crls-1, O01916); Uncharacterized protein (F13D11.3, Q19388); CDP-diacylglycerol--glycerol-3-phosphate 3-phosphatidyltransferase (pgs-1, Q9BL79); Phosphatidate cytidylyltransferase (cdgs-1, P53439); Putative 1-acyl-sn-glycerol-3-phosphate acyltransferase acl-1 (acl-1, Q93841); Probable glycerol-3-phosphate acyltransferase, mitochondrial (acl-6, Q22949)

Metabolites
CDP-DG(18:0/18:1(9Z)); CDP-DG(18:3(6Z,9Z,12Z)/20:5(5Z,8Z,11Z,14Z,17Z)); CL(18:0/18:1(9Z)/18:3(6Z,9Z,12Z)/20:5(5Z,8Z,11Z,14Z,17Z)); Coenzyme A; Cytidine monophosphate; Cytidine triphosphate; Dihydroxyacetone phosphate; Glycerol 3-phosphate; Hydrogen Ion; LPA(18:0/0:0); NAD; NADH; Oleoyl-CoA; PA(18:0/18:1(9Z)); PG(18:0/18:1(9Z)); PGP(18:0/18:1(9Z)); Phosphate; Pyrophosphate; Stearoyl-CoA; Water

References
PMID 22409430, PMID 28978773, PMID 26121959, PMID 7906398, PMID 9851916, PMID 24449268